glycerophospholipid metabolism in an organism or community that the file does not name
Subsystem of Model Exported from COBRA Toolbox (emilpaulitz/PCM), a genome-scale metabolic model of an organism or community that the file does not name. It holds 4 reactions and 5 genes.

- H2O, water [cytosol] + [GP0101] PC(16:0/18:2(9Z,12Z)) [outerChloroplastEnvelopeMembrane] => Choline [cytosol] + H+, proton [cytosol] + [GP1001] PA(16:0/18:2(9Z,12Z)), eukaryotic [outerChloroplastEnvelopeMembrane]. phospholipase D (EC 3.1.4.4), no gene assigned.
- H2O, water [cytosol] + [GP0101] PC(18:2(9Z,12Z)/18:2(9Z,12Z)) [outerChloroplastEnvelopeMembrane] => Choline [cytosol] + H+, proton [cytosol] + [GP1001] PA(18:2(9Z,12Z)/18:2(9Z,12Z)) [outerChloroplastEnvelopeMembrane]. phospholipase D (EC 3.1.4.4), no gene assigned.
- Nicotinamide adenine dinucleotide - reduced + H+, proton + Dihydroxyacetone phosphate => Nicotinamide adenine dinucleotide + sn-Glycerol 3-phosphate in the chloroplast. sn-Glycerol-3-phosphate:NAD+ 2-oxidoreductase (EC 1.1.1.8), no gene assigned.
- Nicotinamide adenine dinucleotide phosphate + sn-Glycerol 3-phosphate => Nicotinamide adenine dinucleotide phosphate - reduced + H+, proton + Dihydroxyacetone phosphate in the chloroplast. sn-glycerol-3-phosphate:NADP+ 2-oxidoreductase (EC 1.1.1.94), encoded by GRMZM2G063258_T02.CDS or GRMZM2G063258_T03.CDS or GRMZM2G063258_T05.CDS or GRMZM2G063258_T04.CDS or GRMZM2G063258_T01.CDS. Evidence and GPR from Uniprot or BRENDA

Genes: GRMZM2G063258_T02.CDS, GRMZM2G063258_T03.CDS, GRMZM2G063258_T05.CDS, GRMZM2G063258_T04.CDS, GRMZM2G063258_T01.CDS